blankName (saracardoso/Metabolic_Models): Metabolism of other amino acids
Organism: Homo sapiens
12 reactions and 9 genes.

reaction | equation | compartment | EC | gene rule | PMID
MAR07128 | ATP + H+ + selenate → adenylylselenate + PPi | cytosol | 2.7.7.4 | PAPSS1 or PAPSS2 | -
MAR07129 | adenylylselenate + ATP → 3-phosphoadenylylselenate + ADP + H+ | cytosol | 2.7.1.25 | PAPSS1 or PAPSS2 | -
MAR07130 | 3-phosphoadenylylselenate + NADPH → H+ + NADP+ + PAP + selenite | cytosol | - | - | -
MAR07131 | 4 H+ + 3 NADPH + selenite ⇌ 3 H2O + 3 NADP+ + selenide | cytosol | 1.8.1.9 | TXNRD2 or TXNRD3 or TXNRD1 | -
MAR07133 | alanine + H+ + pyridoxal-phosphate + selenide ⇌ pyridoxine-phosphate + selenocysteine | cytosol | 4.4.1.16 | SCLY | -
MAR07140 | H+ + SAH + se-methyl-L-selenocysteine ⇌ SAM + selenocysteine | cytosol | 2.1.1.9 | - | -
MAR07137 | H2O + selenomethionine ⇌ 2-oxobutyrate + H+ + methaneselenol + NH3 | cytosol | 4.4.1.1 | CTH | -
MAR07141 | H2O + se-methyl-L-selenocysteine → H+ + methaneselenol + NH3 + pyruvate | cytosol | 4.4.1.16 | SCLY | -
MAR07647 | D-alanine + H2O + O2 → H+ + H2O2 + NH3 + pyruvate | peroxisome | 1.4.3.3 | DAO | - Closed in the default model.
MAR08689 | D-arginine + H2O + O2 → 5-guanidino-2-oxopentanoate + H+ + H2O2 + NH3 | peroxisome | 1.4.3.3 | DAO | -
MAR08690 | D-ornithine + H2O + O2 → 5-amino-2-oxopentanoic acid + H+ + H2O2 + NH3 | peroxisome | 1.4.3.3 | DAO | -
MAR13083 | H+ + hypotaurine + NADH + O2 → H2O + NAD+ + taurine | cytosol | - | FMO1 | 32156684